De Novo Triacylglycerol Biosynthesis TG(22:1(13Z)/18:1(11Z)/18:3(9Z,12Z,15Z)) (PW138563)

Organism: Mus musculus
Category: Metabolic
Propagated by homology from PW024408

Description:
A triglyceride (TG, triacylglycerol, TAG, or triacylglyceride) is an ester derived from glycerol and three fatty acids. Triglycerides are the main constituents of body fat in humans and other animals, as well as vegetable fat. They are also present in the blood to enable the bidirectional transference of adipose fat and blood glucose from the liver, and are a major component of human skin oils. (Wikipedia) De novo biosynthesis of triglycerides is also known as the phosphatidic acid pathway, and it is mainly associated with the liver and adipose tissue. All membrane-localized enzymes are coloured dark green in the image. First, dihydroxyacetone phosphate (or glycerone phosphate) from glycolysis is used by the cytosolic enzyme glycerol-3-phosphate dehydrogenase [NAD(+)] to synthesize sn-glycerol 3-phosphate. Second, the mitochondrial outer membrane enzyme glycerol-3-phosphate acyltransferase esterifies an acyl-group to the sn-1 position of sn-glycerol 3-phosphate to form 1-acyl-sn-glycerol 3-phosphate (lysophosphatidic acid or LPA). The next three steps are localized to the endoplasmic reticulum membrane. The enzyme 1-acyl-sn-glycerol-3-phosphate acyltransferase converts LPA into phosphatidic acid (1,2-diacyl-sn-glycerol 3-phosphate) by esterifying an acyl-group to the sn-2 position of the glycerol backbone. Next, magnesium-dependent phosphatidate phosphatase catalyzes the conversion of phosphatidic acid into diacylglycerol. Last, the enzyme diacylglycerol O-acyltransferase synthesizes triacylglycerol from diacylglycerol and a fatty acyl-CoA.

Proteins:
Glycerol-3-phosphate dehydrogenase [NAD(+)], cytoplasmic (Gpd1, P13707); Glycerol-3-phosphate dehydrogenase [NAD(+)], cytoplasmic (Gpd1, Q5DTS5); Glycerol-3-phosphate acyltransferase; 1-acyl-sn-glycerol-3-phosphate acyltransferase

Genes in the diagram:
Gpam, Agpat1, Lpin1, Dgat1

Metabolites:
cis-Vaccenoyl-CoA; Coenzyme A; DG(22:1(13Z)/18:1(11Z)/0:0); Dihydroxyacetone phosphate; Erucoyl-CoA; Glycerol 3-phosphate; Hydrogen Ion; LysoPA(22:1(13Z)/0:0); NAD; NADH; PA(22:1(13Z)/18:1(11Z)); Phosphate; TG(22:1(13Z)/18:1(11Z)/18:3(9Z,12Z,15Z)); Water; α-Linolenoyl-CoA

Reactions among these elements:
1. Dihydroxyacetone phosphate + NADH => Glycerol 3-phosphate + NAD; catalyst: Glycerol-3-phosphate dehydrogenase [NAD(+)], cytoplasmic (Gpd1)
2. Erucoyl-CoA + Glycerol 3-phosphate => Coenzyme A + LysoPA(22:1(13Z)/0:0); catalyst: Glycerol-3-phosphate acyltransferase (Gpam)
3. LysoPA(22:1(13Z)/0:0) + cis-Vaccenoyl-CoA => Coenzyme A + PA(22:1(13Z)/18:1(11Z)); catalyst: 1-Acyl-sn-glycerol-3-phosphate acyltransferase
4. PA(22:1(13Z)/18:1(11Z)) + Water => DG(22:1(13Z)/18:1(11Z)/0:0) + Phosphate; catalyst: Phosphatidate phosphatase
5. DG(22:1(13Z)/18:1(11Z)/0:0) + α-Linolenoyl-CoA => TG(22:1(13Z)/18:1(11Z)/18:3(9Z,12Z,15Z)) + Coenzyme A; catalyst: Diacylglycerol O-acyltransferase